BiGG (Jingyi-Cai/OptME): Cofactor biosynthesis: Riboflavin biosynthesis
Organism: an organism or community that the file does not name
14 reactions.
The model file names no subsystems; reactions are grouped by the subsystem or pathway that their identifiers have in BiGG, VMH, KEGG or MetaCyc, so a group may be only a fragment of its pathway.

reaction | equation | compartment | EC | gene rule | PMID
3,4-Dihydroxy-2-butanone-4-phosphate synthase | D-Ribulose 5-phosphate -> 3,4-dihydroxy-2-butanone 4-phosphate + Formate + H+ | chloroplast | 4.1.99.12 | - | -
6,7-dimethyl-8-ribityllumazine synthase | 4-(1-D-Ribitylamino)-5-aminouracil + 3,4-dihydroxy-2-butanone 4-phosphate -> 6,7-Dimethyl-8-(1-D-ribityl)lumazine + 2 H2O + Phosphate | chloroplast | - | - | -
Riboflavin synthase | 2 6,7-Dimethyl-8-(1-D-ribityl)lumazine -> 4-(1-D-Ribitylamino)-5-aminouracil + Riboflavin | chloroplast | - | - | -
Riboflavin kinase | ATP + Riboflavin -> ADP + FMN + H+ | chloroplast | 2.7.1.26 | - | -
FMN acid phosphatase | FMN + H2O -> Phosphate + Riboflavin | chloroplast | - | - | -
FMN adenylyltransferase | ATP + FMN + H+ -> Flavin adenine dinucleotide oxidized + Diphosphate | chloroplast | 2.7.7.2 | - | -
FAD reductase (NADPH) | Flavin adenine dinucleotide oxidized + H+ + Nicotinamide adenine dinucleotide phosphate - reduced -> Flavin adenine dinucleotide reduced + Nicotinamide adenine dinucleotide phosphate | chloroplast | - | - | -
FAD diphosphatase | Flavin adenine dinucleotide oxidized + H2O -> AMP + FMN + 2 H+ | chloroplast | 3.6.1.18, 3.6.1.9 | - | -
ATP:FMN adenylyltransferase | ATP + FMN + 2 H+ -> Flavin adenine dinucleotide oxidized + Diphosphate | cytosol | 2.7.7.2 | - | -
Riboflavin synthase | 2 6,7-Dimethyl-8-(1-D-ribityl)lumazine -> 4-(1-D-Ribitylamino)-5-aminouracil + H+ + Riboflavin | cytosol | - | - | -
FMN reductase NADPH dependent | FMN + 2 H+ + Nicotinamide adenine dinucleotide phosphate - reduced -> Reduced FMN + Nicotinamide adenine dinucleotide phosphate | cytosol | - | - | -
5,6-dimethylbenzimidazole synthase | Reduced FMN + H+ + Nicotinamide adenine dinucleotide - reduced + O2 -> Dialurate + 5,6-Dimethylbenzimidazole + D-Erythrose 4-phosphate + H2O + Nicotinamide adenine dinucleotide | cytosol | - | - | -
GTP cyclohydrolase II | GTP + 3 H2O -> 2,5-Diamino-6-(ribosylamino)-4-(3H)-pyrimidinone 5'-phosphate + Formate + 2 H+ + Diphosphate | chloroplast | - | - | -
Diaminohydroxyphosphoribosylaminopyrimidine deaminase | 2,5-Diamino-6-(ribosylamino)-4-(3H)-pyrimidinone 5'-phosphate + H2O + H+ -> 5-Amino-6-(5'-phosphoribosylamino)uracil + Ammonium | chloroplast | - | - | -